One subsystem of AGORA2 Salmonella enterica subsp enterica serovar Typhimurium str STm6, a genome-scale metabolic model of Salmonella enterica subsp enterica serovar Typhimurium str STm6, version 2.01: 7 reactions and 8 genes.

- alpha-L-Fucoside + H2O <-> L-fucose + alcohol in the cytosol. alpha-L-fucoside fucohydrolase, encoded by WP_000024779.1.
- CMP-N-acetyl-beta-neuraminate(2-) + alpha-N-acetylneuraminosyl-(2->3)-beta-D-galactosyl-(1->4)-beta-D-glucosylceramide(1-) <-> CMP + GD3 + H+ in the cytosol. CMP-N-acetylneuraminate:alpha-N-acetylneuraminyl-2,3-beta-D-galactoside alpha-2,8-N-acetylneuraminyltransferase, encoded by WP_000348074.1 or B575_RS49330.
- alpha-N-Acetylneuraminyl-2,3-beta-D-galactosyl-R + CMP-N-acetyl-beta-neuraminate(2-) <-> alpha-N-Acetylneuraminyl-2,8-alpha-N-acetylneuraminyl-2,3-beta-D- galactosyl-R + CMP + H+ in the cytosol. CMP-N-acetylneuraminate:alpha-N-acetylneuraminyl-2,3-beta-D-galactoside alpha-2,8-N-acetylneuraminyltransferase, encoded by B575_RS49330 or WP_000348074.1.
- N-acetylneuraminate + GT1b <-> GQ1 + H2O in the cytosol. Acylneuraminyl hydrolase, encoded by B575_RS29475 or WP_000871560.1.
- N-acetylneuraminate + D-galactosyl-N-acylsphingosine + H+ <-> N-Acetylneuraminyl-Galactosylceramide + H2O in the cytosol. Acylneuraminyl hydrolase, encoded by B575_RS29475 or WP_000871560.1.
- Dolichyl phosphate D-mannose, human liver homolog + 10 H2O <-> dolichyl phosphate(2-) + 10 H+ + 10 D-Mannose in the cytosol. Dolichyl-beta-D-mannosyl-phosphate dolichylphosphohydrolase, encoded by WP_000595626.1.
- D-Galactosyl-1,4-beta-D-glucosyl-R + UDP-D-galactose(2-) <-> D-Galactosyl-1,3-beta-D-galactosyl-1,4-beta-D-glucosyl-R + H+ + UDP in the cytosol. UDP-alpha-D-galactose:D-galactosyl-(1->4)-beta-D-glucosyl-R 3-beta-galactosyltransferase, encoded by WP_000741212.1 or B575_RS43250.

Genes: WP_000024779.1, WP_000348074.1, B575_RS49330, B575_RS29475, WP_000871560.1, WP_000595626.1, WP_000741212.1, B575_RS43250

Subsystem: N-glycan degradation